Styrene degradation - Thalassotalea sp. LPB0316
KEGG pathway thab00643
Organism: Thalassotalea sp. LPB0316 (Prokaryotes > Bacteria > other Gammaproteobacteria > Thalassotalea)
Genes are placed on KEGG's reference pathway by orthology. The organism may not use every step.
Class: Metabolism > Xenobiotics biodegradation and metabolism

Reactions:
* 4-Maleylacetoacetate <=> 4-Fumarylacetoacetate (R03181, EC 5.2.1.2). Catalysed by maleylacetoacetate isomerase: maiA (LP316_07635).
* 4-Fumarylacetoacetate => Fumarate + Acetoacetate. Acetoacetate + Fumarate <=> 4-Fumarylacetoacetate + H2O (R01364, EC 3.7.1.2). Catalysed by fumarylacetoacetate (FAA) hydrolase: LP316_07630.
